# Cardiolipin Biosynthesis CL(15:0/18:0/i-20:0/i-24:0) (SMP0221889)

Organism: Homo sapiens
Category: Metabolic

## Description
Cardiolipin (CL) is an important component of the inner mitochondrial membrane where it constitutes about 20% of the total lipid composition. It is essential for the optimal function of numerous enzymes that are involved in mitochondrial energy metabolism (Wikipedia). Cardiolipin biosynthesis occurs mainly in the mitochondria, but there also exists an alternative synthesis route for CDP-diacylglycerol that takes place in the endoplasmic reticulum. This second route may supplement this pathway. All membrane-localized enzymes are coloured dark green in the image. First, dihydroxyacetone phosphate (or glycerone phosphate) from glycolysis is used by the cytosolic enzyme glycerol-3-phosphate dehydrogenase [NAD(+)] to synthesize sn-glycerol 3-phosphate. Second, the mitochondrial outer membrane enzyme glycerol-3-phosphate acyltransferase esterifies an acyl-group to the sn-1 position of sn-glycerol 3-phosphate to form 1-acyl-sn-glycerol 3-phosphate (lysophosphatidic acid or LPA). Third, the enzyme 1-acyl-sn-glycerol-3-phosphate acyltransferase converts LPA into phosphatidic acid (PA or 1,2-diacyl-sn-glycerol 3-phosphate) by esterifying an acyl-group to the sn-2 position of the glycerol backbone. PA is then transferred to the inner mitochondrial membrane to continue cardiolipin synthesis. Fourth, magnesium-dependent phosphatidate cytidylyltransferase catalyzes the conversion of PA into CDP-diacylglycerol. Fifth, CDP-diacylglycerol--glycerol-3-phosphate 3-phosphatidyltransferase synthesizes phosphatidylglycerophosphate (PGP). Sixth, phosphatidylglycerophosphatase and protein-tyrosine phosphatase dephosphorylates PGP to form phosphatidylglycerol (PG). Last, cardiolipin synthase catalyzes the synthesis of cardiolipin by transferring a phosphatidyl group from a second CDP-diacylglycerol to PG. It requires a divalent metal cation cofactor.

## References
PMID 16678169, PMID 21173190, PMID 22409430, PMID 18238778, PMID 16460752, PMID 24549054, PMID 7772607, PMID 14702039, PMID 17974005